Phenylalanine, tyrosine and tryptophan biosynthesis in Bifidobacterium animalis subsp. lactis (strain BB-12)
Subsystem of Path2Models BMID000000141495, a genome-scale metabolic model of Bifidobacterium animalis subsp. lactis (strain BB-12). It holds 27 reactions and 16 genes.
The model assigns no subsystems; reactions are grouped by the KEGG pathway of their KEGG reaction, so a group may be only a fragment of its pathway. Arrows are two-way because the pipeline did not curate directions.

reaction | equation | compartment | EC | gene rule | PMID
MNXR5139_i: L-serine hydro-lyase [adding 1-C-(indol-3-yl)glycerol 3-phosphate; L-tryptophan and glyceraldehyde-3-phosphate-forming] | H2O + D-glyceraldehyde 3-phosphate + L-tryptophan zwitterion <-> L-serine + (1S,2R)-1-C-(indol-3-yl)glycerol 3-phosphate(2-) | intracellular | 4.2.1.20 | BIF_00031 or BIF_00318 | -
MNXR5141_i: (1S,2R)-1-C-(indol-3-yl)glycerol 3-phosphate D-glyceraldehyde-3-phosphate-lyase | indole + D-glyceraldehyde 3-phosphate <-> (1S,2R)-1-C-(indol-3-yl)glycerol 3-phosphate(2-) | intracellular | 4.1.2.8, 4.2.1.20 | BIF_00031 | -
MNXR5140_i: L-serine hydro-lyase (adding indole; L-tryptophan-forming) | H2O + L-tryptophan zwitterion <-> indole + L-serine | intracellular | 4.2.1.122, 4.2.1.20 | BIF_00318 or BIF_00031 | -
MNXR32524_i: L-tyrosine:2-oxoglutarate aminotransferase | 2-oxoglutarate + L-tyrosine zwitterion <-> 3-(4-hydroxyphenyl)pyruvate + L-glutamate | intracellular | 2.6.1.1, 2.6.1.5, 2.6.1.57, 2.6.1.9 | BIF_01444 or BIF_00143 | -
MNXR4402_i: Prephenate:NAD+ oxidoreductase(decarboxylating) | prephenate + NAD(+) <-> NADH(2-) + CO(2) + 3-(4-hydroxyphenyl)pyruvate | intracellular | 1.3.1.12, 1.3.1.43, 1.3.1.52 | BIF_00146 | -
MNXR4403_i: Prephenate:NADP+ oxidoreductase(decarboxylating) | CO(2) + 3-(4-hydroxyphenyl)pyruvate + NADPH <-> NADP(+) + prephenate | intracellular | 1.3.1.13, 1.3.1.43 | BIF_00146 | -
MNXR55917_i: Shikimate:NADP+ 3-oxidoreductase | H(+) + NADPH + 3-Dehydroshikimate <-> NADP(+) + shikimate | intracellular | 1.1.1.25, 1.1.1.282 | BIF_00474 | -
MNXR4842_i: ATP:shikimate 3-phosphotransferase | H(+) + 3-phosphoshikimate + ADP <-> ATP + shikimate | intracellular | 2.7.1.71 | BIF_00638 | -
MNXR59365_i: Shikimate:pyrroloquinoline-quinone 3-oxidoreductase | 3-Dehydroshikimate + pyrroloquinoline quinol(3-) <-> pyrroloquinoline quinone + shikimate | intracellular | 1.1.5.8, 1.1.99.25 | BIF_00474 | -
MNXR56274_i: shikimate:NAD+ 3-oxidoreductase | H(+) + NADH(2-) + 3-Dehydroshikimate <-> shikimate + NAD(+) | intracellular | 1.1.1.-, 1.1.1.25, 1.1.1.282 | BIF_00474 | -
MNXR7121_i: L-phenylalanine:NAD+ oxidoreductase (deaminating) | H2O + NAD(+) + L-phenylalanine <-> H(+) + NADH(2-) + NH4(+) + keto-phenylpyruvate | intracellular | 1.4.1.20, 1.4.1.9 | BIF_00143 or BIF_01444 | -
MNXR729_i: chorismate pyruvate-lyase (amino-accepting; anthranilate-forming) | H(+) + anthranilate + H2O + pyruvate <-> NH4(+) + chorismate(2-) | intracellular | 4.1.3.27 | BIF_00560 | -
MNXR1160_i: 5-O-(1-Carboxyvinyl)-3-phosphoshikimate phosphate-lyase (chorismate-forming) | chorismate(2-) + phosphate <-> 5-O-(1-carboxylatovinyl)-3-phosphonatoshikimate | intracellular | 4.2.3.5 | BIF_00637 | -
MNXR4464_i: Phosphoenolpyruvate:3-phosphoshikimate 5-O-(1-carboxyvinyl)-transferase | 3-phosphoshikimate + phosphoenolpyruvate <-> 5-O-(1-carboxylatovinyl)-3-phosphonatoshikimate + phosphate | intracellular | 2.5.1.19 | BIF_00329 | -
MNXR32743_i: Chorismate pyruvate-lyase (amino-accepting) | H(+) + anthranilate + pyruvate + L-glutamate <-> chorismate(2-) + L-glutamine zwitterion | intracellular | 4.1.3.27 | BIF_00560 | -
MNXR1159_i: Chorismate pyruvatemutase | chorismate(2-) <-> prephenate | intracellular | 5.4.99.5 | BIF_00702 or BIF_01818 | -
MNXR4404_i: prephenate hydro-lyase (decarboxylating; phenylpyruvate-forming) | H(+) + prephenate <-> CO(2) + H2O + keto-phenylpyruvate | intracellular | 1.3.1.12, 4.2.1.51, 4.2.1.91 | BIF_00702 | -
MNXR8552_i: L-arogenate hydro-lyase (decarboxylating; L-phenylalanine-forming) | H(+) + L-arogenate(1-) <-> CO(2) + H2O + L-phenylalanine | intracellular | 4.2.1.51, 4.2.1.91 | BIF_00702 | -
MNXR32168_i: L-Phenylalanine:2-oxoglutarate aminotransferase | 2-oxoglutarate + L-phenylalanine <-> keto-phenylpyruvate + L-glutamate | intracellular | 2.6.1.1, 2.6.1.24, 2.6.1.42, 2.6.1.5, 2.6.1.57, 2.6.1.58, 2.6.1.60, 2.6.1.7, 2.6.1.9 | BIF_00143 or BIF_01444 | -
MNXR10200_i: L-Phenylalanine:oxygen oxidoreductase (deaminating) | H2O + dioxygen + L-phenylalanine <-> NH4(+) + keto-phenylpyruvate + hydrogen peroxide | intracellular | 1.4.3.2 | BIF_00143 or BIF_01444 | -
MNXR14134_i: L-Tyrosine:oxygen oxidoreductase (deaminating) | H(+) + H2O + dioxygen + L-tyrosine zwitterion <-> H(+) + NH4(+) + 3-(4-hydroxyphenyl)pyruvate + hydrogen peroxide | intracellular | 1.4.3.2 | BIF_00143 or BIF_01444 | -
MNXR18726_i: L-tyrosine:pyruvate aminotransferase | pyruvate + L-tyrosine zwitterion <-> 3-(4-hydroxyphenyl)pyruvate + L-alanine zwitterion | intracellular | 2.6.1.58 | BIF_00143 or BIF_01444 | -
MNXR8072_i: L-phenylalanine:pyruvate aminotransferase | pyruvate + L-phenylalanine <-> keto-phenylpyruvate + L-alanine zwitterion | intracellular | 2.6.1.58 | BIF_00143 or BIF_01444 | -
MNXR1486_i: Phosphoenolpyruvate:D-erythrose-4-phosphate C-(1-carboxyvinyl)transferase (phosphate hydrolysing, 2-carboxy-2-oxoethyl-forming) | H2O + D-erythrose 4-phosphate(2-) + phosphoenolpyruvate <-> 7-phospho-2-dehydro-3-deoxy-D-arabino-heptonate + phosphate | intracellular | 2.5.1.54, 4.1.2.15 | BIF_02096 or BIF_02097 | -
MNXR1594_i: 2-Dehydro-3-deoxy-D-arabino-heptonate 7-phosphate phosphate-lyase (cyclyzing) | (-)-3-dehydroquinate + phosphate <-> 7-phospho-2-dehydro-3-deoxy-D-arabino-heptonate | intracellular | 4.2.3.4, 4.6.1.3 | BIF_00638 | -
MNXR55047_i: N-(5-Phospho-D-ribosyl)anthranilate:pyrophosphate phosphoribosyl-transferase | anthranilate + 5-phosphoribosyl diphosphate <-> diphosphate(3-) + N-(5-phosphonato-beta-D-ribosyl)anthranilate | intracellular | 2.4.2.18 | BIF_01409 | -
MNXR4422_i: N-(5-Phospho-beta-D-ribosyl)anthranilate ketol-isomerase | N-(5-phosphonato-beta-D-ribosyl)anthranilate <-> 1-(2-carboxylatophenylamino)-1-deoxy-D-ribulose 5-phosphate(3-) | intracellular | 5.3.1.24 | BIF_00845 | -